Oxidative Phosphorylation in Caldicellulosiruptor bescii DSM 6725
Subsystem of KBase model GCF_000022325.1, a genome-scale metabolic model of Caldicellulosiruptor bescii DSM 6725. It holds 6 reactions and 5 genes.
The model file names no subsystems; reactions are grouped by the subsystem or pathway that their identifiers have in BiGG, VMH, KEGG or MetaCyc, so a group may be only a fragment of its pathway.

1. succinate dehyrdogenase (rxn10126_c0)
   FADH2 + Ubiquinone-8 → FAD + H+ + Ubiquinol-8  (cytosol)
   Genes: ATHE_RS10465

2. quinone reductase (rxn08976_c0), EC 1.6.5.2, 1.6.5.3
   NADH + H+ + 2-Demethylmenaquinone 8 → NAD + 2-Demethylmenaquinol 8  (cytosol)
   Genes: ATHE_RS02635 and ATHE_RS07620

3. lactate oxidation (rxn08792_c0), EC 1.1.2.3
   L-Lactate + Ubiquinone-8 → Pyruvate + Ubiquinol-8  (cytosol)
   Genes: ATHE_RS09620

4. NADH dehydrogenase (menaquinone-8 & 0 protons) (rxn08971_c0), EC 1.6.5.3
   NADH + H+ + Menaquinone 8 → NAD + Menaquinol 8  (cytosol)
   Genes: ATHE_RS02635 and ATHE_RS07620

5. Nitrate reductase (Menaquinol-8) (rxn10121_c0)
   2 H+ [cytosol] + Nitrate [cytosol] + Menaquinol 8 [cytosol] ⇌ H2O [cytosol] + 2 H+ [extracellular space] + Nitrite [cytosol] + Menaquinone 8 [cytosol]
   Genes: ATHE_RS07160

6. L-Lactate dehydrogenase (menaquinone) (rxn08793_c0), EC 1.1.2.3
   L-Lactate + Menaquinone 8 → Pyruvate + Menaquinol 8  (cytosol)
   Genes: ATHE_RS09620

Genes: ATHE_RS10465, ATHE_RS02635, ATHE_RS07620, ATHE_RS09620, ATHE_RS07160